One subsystem of AGORA2 Pseudomonas aeruginosa 2192, a genome-scale metabolic model of Pseudomonas aeruginosa 2192, version 2.01: 4 reactions and 2 genes.
Reactions are grouped by the subsystem they have in other AGORA2 strains.

reaction | equation | compartment | EC | gene rule | PMID
Coniferyl aldehyde:NADP oxidoreductase | Coniferaldehyde + H2O + NADP+ <-> Ferulate + 2 H+ + NADPH | cytoplasm | - | WP_003095001.1 or PA2G_RS27130 | -
Coniferyl aldehyde:NAD oxidoreductase | Coniferaldehyde + H2O + NAD+ <-> Ferulate + 2 H+ + NADH | cytoplasm | - | WP_003095001.1 or PA2G_RS27130 | -
sinapoyl aldehyde:NADP oxidoreductase | H2O + NADP+ + Sinapaldehyde <-> 2 H+ + NADPH + Sinapate | cytoplasm | - | PA2G_RS27130 or WP_003095001.1 | -
sinapoyl aldehyde:NAD oxidoreductase | H2O + NAD+ + Sinapaldehyde <-> 2 H+ + NADH + Sinapate | cytoplasm | - | PA2G_RS27130 or WP_003095001.1 | -

Genes: WP_003095001.1, PA2G_RS27130

Subsystem: Phenylpropanoid biosynthesis